Tryptophan metabolism in Streptococcus pneumoniae GA47281
Subsystem of AGORA2 Streptococcus pneumoniae GA47281, a genome-scale metabolic model of Streptococcus pneumoniae GA47281, version 2.01. It holds 8 reactions and 11 genes.

reaction | equation | compartment | EC | gene rule | PMID
ANS: anthranilate synthase | chorismate + L-glutamine -> anthranilate + L-glutamate + H+ + Pyruvate | cytosol | 4.1.3.27 | 760831.3.1730_2.peg or 760831.3.1731_1.peg | -
ANPRT: anthranilate phosphoribosyltransferase | anthranilate + 5-Phospho-alpha-D-ribose 1-diphosphate -> Diphosphate + N-(5-Phospho-D-ribosyl)anthranilate | cytosol | 2.4.2.18 | 760831.3.1729_5.peg | -
PRAI: phosphoribosylanthranilate isomerase | N-(5-Phospho-D-ribosyl)anthranilate <-> 1-(2-Carboxyphenylamino)-1-deoxy-D-ribulose 5-phosphate | cytosol | 5.3.1.24 | 760831.3.1727_6.peg | -
IGPS: indole-3-glycerol-phosphate synthase | 1-(2-Carboxyphenylamino)-1-deoxy-D-ribulose 5-phosphate + H+ -> C-(3-Indolyl)-glycerol 3-phosphate + CO2 + H2O | cytosol | 4.1.1.48 | 760831.3.1728_9.peg | -
TRPS1: tryptophan synthase (indoleglycerol phosphate) | C-(3-Indolyl)-glycerol 3-phosphate + L-serine -> Glyceraldehyde 3-phosphate + H2O + L-tryptophan | cytosol | 4.2.1.20 | 760831.3.1725_10.peg or 760831.3.1726_11.peg | -
TRPS3r: (1S,2R)-1-C-(indol-3-yl)glycerol 3-phosphate | C-(3-Indolyl)-glycerol 3-phosphate <-> Glyceraldehyde 3-phosphate + Indole | cytosol | 4.2.1.20 | SPAR90_RS11530 and SPAR90_RS11535 | -
TRPS2: tryptophan synthase (indole) | Indole + L-serine -> H2O + L-tryptophan | cytosol | 4.2.1.122, 4.2.1.20 | SPAR90_RS11530 and SPAR90_RS11535 | -
ANS2: anthranilate synthase 2 | chorismate + Ammonium -> anthranilate + H2O + H+ + Pyruvate | cytosol | 4.1.3.27 | SPAR90_RS11555 and SPAR90_RS11560 | -

Genes: 760831.3.1729_5.peg, 760831.3.1730_2.peg, 760831.3.1731_1.peg, SPAR90_RS11555, SPAR90_RS11560, 760831.3.1728_9.peg, 760831.3.1727_6.peg, 760831.3.1725_10.peg, 760831.3.1726_11.peg, SPAR90_RS11530, SPAR90_RS11535